Nicotinate and nicotinamide metabolism in an organism or community that the file does not name
Subsystem of model_r1 (LabFisUFV/lista-GEM), a genome-scale metabolic model of an organism or community that the file does not name. It holds 25 reactions and 21 genes.

1. 5'-nucleotidase (CMP) (y000076), EC 3.1.3.-
   CMP + H2O → cytidine + phosphate  (cytoplasm)
   Genes: ODQ69049.1
   Note: Included by getModelFromHomology

2. 5'-nucleotidase (IMP) (y000077), EC 3.1.3.99
   H2O + IMP → inosine + phosphate  (cytoplasm)
   Genes: ODQ76144.1
   Note: Included by getModelFromHomology

3. inosine phosphorylase (y000951), EC 2.4.2.1
   inosine + phosphate ⇌ alpha-D-ribose 1-phosphate + hypoxanthine  (cytoplasm)
   Genes: ODQ76334.1
   Note: Included by getModelFromHomology

4. guanosine phosphorylase (y000949), EC 2.4.2.1
   guanosine + phosphate ⇌ alpha-D-ribose 1-phosphate + guanine  (cytoplasm)
   Genes: ODQ76334.1
   Note: Included by getModelFromHomology

5. purine-nucleoside phosphorylase (nicotinate) (y200010), EC 2.4.2.1
   phosphate + nicotinate D-ribonucleoside ⇌ alpha-D-ribose 1-phosphate + H+ + nicotinate  (cytoplasm)
   Genes: ODQ76334.1
   Note: Included by getModelFromHomology

6. NAPRtase (y000774), EC 6.3.4.21
   H+ + nicotinate + PRPP → diphosphate + nicotinic acid D-ribonucleotide  (cytoplasm)
   Genes: ODQ76218.1
   Note: Included by getModelFromHomology

7. nicotinate-nucleotide adenylyltransferase (y000785), EC 2.7.7.1, 2.7.7.18
   ATP + H+ + nicotinic acid D-ribonucleotide → deamido-NAD(+) + diphosphate  (cytoplasm)
   Genes: ODQ72442.1
   Note: Included by getModelFromHomology

8. NAD synthase (y000768), EC 6.3.5.1
   ATP + deamido-NAD(+) + H2O + L-glutamine → AMP + diphosphate + H+ + L-glutamate + NAD  (cytoplasm)
   Genes: ODQ72125.1
   Note: Included by getModelFromHomology

9. 5'-nucleotidase (UMP) (y000078), EC 3.1.3.-
   H2O + UMP → phosphate + uridine  (cytoplasm)
   Genes: ODQ69049.1
   Note: Included by getModelFromHomology

10. NAD diphosphatase (y000764), EC 3.6.1.22
   H2O + NAD → AMP + 2 H+ + NMN  (peroxisome)
   Genes: ODQ76182.1
   Note: Included by getModelFromHomology

11. NAD kinase (y000765), EC 2.7.1.23, 2.7.1.86
   ATP + NAD → ADP + H+ + NADP(+)  (cytoplasm)
   Genes: ODQ73110.1 or ODQ73898.1 or ODQ73110.1 or ODQ73898.1
   Note: Included by getModelFromHomology

12. succinate-semialdehyde dehydrogenase (NADP) (y001023), EC 1.2.1.16
   H2O + NADP(+) + succinic semialdehyde → 2 H+ + NADPH + succinate  (cytoplasm)
   Genes: ODQ69191.1 or ODQ70419.1 or ODQ71777.1 or ODQ72007.1 or ODQ73381.1 or ODQ75322.1
   Note: Included by getModelFromHomology

13. NAD kinase (y000766), EC 2.7.1.23, 2.7.1.86
   ATP + NAD → ADP + H+ + NADP(+)  (mitochondrion)
   Genes: ODQ73110.1 or ODQ73110.1 or ODQ73898.1 or ODQ73110.1 or ODQ73898.1
   Note: Included by getModelFromHomology

14. NAD nucleosidase nuclear (y000767), EC 3.5.1.-
   H2O + NAD → ADP-ribose + H+ + nicotinamide  (nucleus)
   Genes: ODQ69689.1 or ODQ73746.1 or ODQ73011.1 or ODQ75075.1
   Note: Included by getModelFromHomology

15. NAD synthase (y000769), EC 6.3.5.1
   ATP + deamido-NAD(+) + H2O + L-glutamine ⇌ AMP + diphosphate + H+ + L-glutamate + NAD  (nucleus)
   Genes: ODQ72125.1
   Note: Included by getModelFromHomology

16. NADH kinase (y000771), EC 2.7.1.23, 2.7.1.86
   ATP + NADH → ADP + H+ + NADPH  (cytoplasm)
   Genes: ODQ73110.1 or ODQ73898.1 or ODQ73110.1 or ODQ73898.1
   Note: Included by getModelFromHomology

17. NADH kinase mitochondrial (y000772), EC 2.7.1.23, 2.7.1.86
   ATP + NADH → ADP + H+ + NADPH  (mitochondrion)
   Genes: ODQ73110.1 or ODQ73110.1 or ODQ73898.1 or ODQ73110.1 or ODQ73898.1
   Note: Included by getModelFromHomology

18. NAPRtase (y000775), EC 6.3.4.21
   H+ + nicotinate + PRPP → diphosphate + nicotinic acid D-ribonucleotide  (mitochondrion)
   Genes: ODQ76218.1
   Note: Included by getModelFromHomology

19. nicotinamide-nucleotide adenylyltransferase (y000784), EC 2.7.7.1, 2.7.7.18
   ATP + H+ + NMN → diphosphate + NAD  (nucleus)
   Genes: ODQ72442.1
   Note: Included by getModelFromHomology

20. nicotinate-nucleotide diphosphorylase (carboxylating) (y000786), EC 2.4.2.19
   2 H+ + PRPP + quinolinate → CO2 + diphosphate + nicotinic acid D-ribonucleotide  (cytoplasm)
   Genes: ODQ74613.1
   Note: Included by getModelFromHomology

21. nicotinate-nucleotide diphosphorylase (carboxylating) (y000787), EC 2.4.2.19
   2 H+ + PRPP + quinolinate → CO2 + diphosphate + nicotinic acid D-ribonucleotide  (mitochondrion)
   Genes: ODQ74613.1
   Note: Included by getModelFromHomology

22. guanosine phosphorylase (y000950), EC 2.4.2.1
   guanosine + phosphate ⇌ alpha-D-ribose 1-phosphate + guanine  (mitochondrion)
   Genes: ODQ76334.1
   Note: Included by getModelFromHomology

23. ribosylnicotinamide kinase (y000983), EC 2.7.1.173, 2.7.1.22
   ATP + nicotinamide ribose → ADP + H+ + NMN  (cytoplasm)
   Genes: ODQ70436.1
   Note: Included by getModelFromHomology

24. nicotinamide-nucleotide adenylyltransferase (y000783), EC 2.7.7.1, 2.7.7.18
   ATP + H+ + NMN → diphosphate + NAD  (cytoplasm)
   Genes: ODQ72442.1
   Note: Included by getModelFromHomology

25. nicotinate riboside kinase (y200013), EC 2.7.1.22
   ATP + nicotinate D-ribonucleoside → ADP + H+ + nicotinate D-ribonucleotide  (cytoplasm)
   Genes: ODQ70436.1
   Note: Included by getModelFromHomology

Genes: ODQ69049.1, ODQ76144.1, ODQ76182.1, ODQ73110.1, ODQ73898.1, ODQ69689.1, ODQ73746.1, ODQ73011.1, ODQ75075.1, ODQ72125.1, ODQ76218.1, ODQ72442.1, ODQ74613.1, ODQ76334.1, ODQ70436.1, ODQ69191.1, ODQ70419.1, ODQ71777.1, ODQ72007.1, ODQ73381.1, ODQ75322.1